Cardiolipin Biosynthesis CL(14:0/24:0/24:0/i-24:0) (SMP0221548)

Organism: Homo sapiens
Category: Metabolic

Summary:
Cardiolipin (CL) is an important component of the inner mitochondrial membrane where it constitutes about 20% of the total lipid composition. It is essential for the optimal function of numerous enzymes that are involved in mitochondrial energy metabolism (Wikipedia). Cardiolipin biosynthesis occurs mainly in the mitochondria, but there also exists an alternative synthesis route for CDP-diacylglycerol that takes place in the endoplasmic reticulum. This second route may supplement this pathway. All membrane-localized enzymes are coloured dark green in the image. First, dihydroxyacetone phosphate (or glycerone phosphate) from glycolysis is used by the cytosolic enzyme glycerol-3-phosphate dehydrogenase [NAD(+)] to synthesize sn-glycerol 3-phosphate. Second, the mitochondrial outer membrane enzyme glycerol-3-phosphate acyltransferase esterifies an acyl-group to the sn-1 position of sn-glycerol 3-phosphate to form 1-acyl-sn-glycerol 3-phosphate (lysophosphatidic acid or LPA). Third, the enzyme 1-acyl-sn-glycerol-3-phosphate acyltransferase converts LPA into phosphatidic acid (PA or 1,2-diacyl-sn-glycerol 3-phosphate) by esterifying an acyl-group to the sn-2 position of the glycerol backbone. PA is then transferred to the inner mitochondrial membrane to continue cardiolipin synthesis. Fourth, magnesium-dependent phosphatidate cytidylyltransferase catalyzes the conversion of PA into CDP-diacylglycerol. Fifth, CDP-diacylglycerol--glycerol-3-phosphate 3-phosphatidyltransferase synthesizes phosphatidylglycerophosphate (PGP). Sixth, phosphatidylglycerophosphatase and protein-tyrosine phosphatase dephosphorylates PGP to form phosphatidylglycerol (PG). Last, cardiolipin synthase catalyzes the synthesis of cardiolipin by transferring a phosphatidyl group from a second CDP-diacylglycerol to PG. It requires a divalent metal cation cofactor.

Proteins:
Glycerol-3-phosphate dehydrogenase [NAD(+)], cytoplasmic (GPD1, P21695); 1-Acyl-sn-glycerol-3-phosphate acyltransferase epsilon (AGPAT5, Q9NUQ2); Phosphatidate cytidylyltransferase 2 (CDS2, O95674); CDP-diacylglycerol--glycerol-3-phosphate 3-phosphatidyltransferase, mitochondrial (PGS1, Q32NB8); Phosphatidylglycerophosphatase and protein-tyrosine phosphatase 1 (PTPMT1, Q8WUK0); Cardiolipin synthase (CRLS1, Q9UJA2); Glycerol-3-phosphate acyltransferase

Genes in the diagram:
GPAM

Metabolites:
CDP-DG(14:0/18:1(9Z)); Coenzyme A; Cytidine monophosphate; Cytidine triphosphate; Dihydroxyacetone phosphate; Glycerol 3-phosphate; Hydrogen Ion; LysoPA(14:0/0:0); NAD; NADH; Oleoyl-CoA; PA(14:0/18:1(9Z)); PG(16:0/16:0); PGP(14:0/18:1(9Z)); Phosphate; Pyrophosphate; Tetradecanoyl-CoA ; Water

Reactions among these elements:
1. Dihydroxyacetone phosphate + NADH => Glycerol 3-phosphate + NAD; catalysed by Glycerol-3-phosphate dehydrogenase [NAD(+)], cytoplasmic (GPD1)
2. CDP-DG(14:0/18:1(9Z)) + Glycerol 3-phosphate => PGP(14:0/18:1(9Z)) + Cytidine monophosphate; catalysed by CDP-diacylglycerol--glycerol-3-phosphate 3-phosphatidyltransferase, mitochondrial
3. Tetradecanoyl-CoA  + Glycerol 3-phosphate => Coenzyme A + LysoPA(14:0/0:0); catalysed by Glycerol-3-phosphate acyltransferase (GPAM), glycerol-3-phosphate acyltransferase
4. LysoPA(14:0/0:0) + Oleoyl-CoA => Coenzyme A + PA(14:0/18:1(9Z)); catalysed by 1-Acyl-sn-glycerol-3-phosphate acyltransferase epsilon

References:
PMID 16678169, PMID 21173190, PMID 22409430, PMID 16460752, PMID 24549054, PMID 7772607, PMID 14702039, PMID 17974005